Ascorbate and aldarate metabolism in Bacillus atrophaeus ATCC 49822-1
Subsystem of AGORA 1.03 Bacillus atrophaeus ATCC 49822-1, a genome-scale metabolic model of Bacillus atrophaeus ATCC 49822-1. It holds 4 reactions and 5 genes.

1. galactarate dehydratase (GALCTD), EC 4.2.1.42
   D-Galactarate -> 5-Dehydro-4-deoxy-D-glucarate + H2O  (cytosol)
   Genes: g.3133.peg.2489 or (g.3133.peg.4013 or g.3133.peg.3682)

2. 5-Dehydro-4-deoxy-D-glucarate hydro-lyase (decarboxylating) (D4DGCD)
   5-Dehydro-4-deoxy-D-glucarate + H+ <-> 2,5-Dioxopentanoate + CO2 + H2O  (cytosol)
   Genes: g.3133.peg.2216

3. glucarate dehydratase (GLCRD), EC 4.2.1.40
   D-glucarate(2-) -> 5-Dehydro-4-deoxy-D-glucarate + H2O  (cytosol)
   Genes: g.3133.peg.2283

4. D-glucarate hydro-lyase (GLCRHL)
   D-glucarate(2-) -> 2-Dehydro-3-deoxy-D-glucarate + H2O  (cytosol)
   Genes: g.3133.peg.2283

Genes: g.3133.peg.2216, g.3133.peg.2489, g.3133.peg.4013, g.3133.peg.3682, g.3133.peg.2283